incomplete reductive TCA cycle in an organism or community that the file does not name
Subsystem of filtered-Reactions.tbl (DriesClose/Validation-PaRMMoSaHN), a genome-scale metabolic model of an organism or community that the file does not name. It holds 3 reactions and 1 gene.

reaction | equation | compartment | EC | gene rule | PMID
pyruvate ferredoxin oxidoreductase | CO2 + H+ + Acetyl-CoA + 2 Reducedferredoxin ⇌ Pyruvate + CoA + 2 Oxidizedferredoxin | cytosol | 1.2.7.1, 1.2.7.2 | NOEMGP_03035 | -
PDH2 | Pyruvate + 2 H+ + CoA + FMN → CO2 + Acetyl-CoA + FMNH2 | cytosol | 1.2.7.1, 1.2.7.2 | NOEMGP_03035 | -
2-oxobutanoate:ferredoxin 2-oxidoreductase (CoA-propionylating) | CoA + 2-Oxobutyrate + 2 Oxidizedferredoxin → CO2 + H+ + Propionyl-CoA + 2 Reducedferredoxin | cytosol | 1.2.7.1, 1.2.7.2 | NOEMGP_03035 | -